8-oxo-(d)GTP detoxification II in an organism or community that the file does not name
Subsystem of 2_gapfilling_blastp (AuReMe/MeneVal), a genome-scale metabolic model of an organism or community that the file does not name. It holds 4 reactions and 1 gene.

1. RXN-11409
   GTP + 2 hydroxyl radical → 8-oxo-GTP + H2O  (cytosol)

2. RXN-11410
   dGTP + 2 hydroxyl radical → 8-oxo-dGTP + H2O  (cytosol)

3. 8-oxo-dGDP phosphatase (RXN-12816)
   8-oxo-dGDP + H2O → 8-oxo-dGMP + phosphate + H+  (cytosol)
   Genes: c0117

4. RXN-14002
   H2O + 8-oxo-GDP → 8-oxo-GMP + H+ + phosphate  (cytosol)
   Genes: c0117